Tyrosine Biosynthesis (PW327319)

Organism: Escherichia coli O26:H11 str. 11368
Category: Metabolic
Propagated by homology from PW000806

Summary
Tyrosine is one of the amino acid used in protein synthesis. The tyrosine biosynthesis pathways is connected with the chorismate biosynthesis pathway. Chorismate biosynthesis produce the chorismate, which can further be converted to prephenate by T-protein. Combined with cofactor, NAD, prephenate has been further converted to 4-Hydroxyphenylpyruvic acid by T-protein with generated NADH and carbon dioxide. Tyrosine aminotransferase catalyzes 4-Hydroxyphenylpyruvic acid to tyrosine, and also converts glutamic acid to oxoglutaric acid. Tyrosine will be further catalyzed into various molecules such as 2-iminoacetate, p-Cresol, 5'Deoxyadenosine and L-Methionine; or it will be exported from cell via the lysine exporter.